Cardiolipin Biosynthesis CL(13:0/a-13:0/i-21:0/a-25:0) (SMP0270820, PW272614)

Organism: Mus musculus
Category: Metabolite Pathway / Metabolic
Propagated by homology from PW198124

Reactions among these elements:
1. Dihydroxyacetone phosphate + NADH => Glycerol 3-phosphate + NAD; catalyst: Glycerol-3-phosphate dehydrogenase [NAD(+)], cytoplasmic (Gpd1)

Proteins:
Glycerol-3-phosphate dehydrogenase [NAD(+)], cytoplasmic (Gpd1, P13707); Glycerol-3-phosphate dehydrogenase [NAD(+)], cytoplasmic (Gpd1, Q5DTS5); 1-Acyl-sn-glycerol-3-phosphate acyltransferase epsilon (Agpat5, Q9D1E8); 1-acyl-sn-glycerol-3-phosphate acyltransferase epsilon (Agpat5, Q8CGN6); Phosphatidate cytidylyltransferase 2 (Cds2, Q99L43); Phosphatidate cytidylyltransferase 2 (Cds2, Q6NSU1); CDP-diacylglycerol--glycerol-3-phosphate 3-phosphatidyltransferase, mitochondrial (Pgs1, Q8BHF7); CDP-diacylglycerol--glycerol-3-phosphate 3-phosphatidyltransferase, mitochondrial (Pgs1, Q8R4R7); Phosphatidylglycerophosphatase and protein-tyrosine phosphatase 1 (Ptpmt1, Q66GT5); Phosphatidylglycerophosphatase and protein-tyrosine phosphatase 1 (Ptpmt1, Q9D622); Glycerol-3-phosphate acyltransferase; Cardiolipin synthase

Genes in the diagram:
Gpam, Crls1

Metabolites:
Anteisotridecanoyl-CoA; CDP-DG(i-21:0/a-25:0); Coenzyme A; Cytidine monophosphate; Cytidine triphosphate; Dihydroxyacetone phosphate; Glycerol 3-phosphate; Hydrogen Ion; NAD; NADH; PG(16:0/16:0); Phosphate; Pyrophosphate; Tridecanoyl-CoA; Water

Summary:
Cardiolipin (CL) is an important component of the inner mitochondrial membrane where it constitutes about 20% of the total lipid composition. It is essential for the optimal function of numerous enzymes that are involved in mitochondrial energy metabolism (Wikipedia). Cardiolipin biosynthesis occurs mainly in the mitochondria, but there also exists an alternative synthesis route for CDP-diacylglycerol that takes place in the endoplasmic reticulum. This second route may supplement this pathway. All membrane-localized enzymes are coloured dark green in the image. First, dihydroxyacetone phosphate (or glycerone phosphate) from glycolysis is used by the cytosolic enzyme glycerol-3-phosphate dehydrogenase [NAD(+)] to synthesize sn-glycerol 3-phosphate. Second, the mitochondrial outer membrane enzyme glycerol-3-phosphate acyltransferase esterifies an acyl-group to the sn-1 position of sn-glycerol 3-phosphate to form 1-acyl-sn-glycerol 3-phosphate (lysophosphatidic acid or LPA). Third, the enzyme 1-acyl-sn-glycerol-3-phosphate acyltransferase converts LPA into phosphatidic acid (PA or 1,2-diacyl-sn-glycerol 3-phosphate) by esterifying an acyl-group to the sn-2 position of the glycerol backbone. PA is then transferred to the inner mitochondrial membrane to continue cardiolipin synthesis. Fourth, magnesium-dependent phosphatidate cytidylyltransferase catalyzes the conversion of PA into CDP-diacylglycerol. Fifth, CDP-diacylglycerol--glycerol-3-phosphate 3-phosphatidyltransferase synthesizes phosphatidylglycerophosphate (PGP). Sixth, phosphatidylglycerophosphatase and protein-tyrosine phosphatase dephosphorylates PGP to form phosphatidylglycerol (PG). Last, cardiolipin synthase catalyzes the synthesis of cardiolipin by transferring a phosphatidyl group from a second CDP-diacylglycerol to PG. It requires a divalent metal cation cofactor.

References:
PMID 3027100, PMID 3755721, PMID 3015943, PMID 1721057, PMID 16682971, PMID 16141072